Gut microbiome atlas model msp_1168: Biosynthesis of unsaturated fatty acids
Organism: Peptoniphilus harei (metagenomic species pangenome msp_1168)
11 reactions.
The model file names no subsystems; reactions are grouped by the subsystem or pathway that their identifiers have in BiGG, VMH, KEGG or MetaCyc, so a group may be only a fragment of its pathway.

reaction | equation | compartment | EC | gene rule | PMID
rxn07573 | NADPH + H+ + 3-Oxostearoyl-CoA -> NADP + 3-Hydroxystearoyl-CoA | cytosol | 1.1.1.- | - | -
fatty-acid-CoA thioesterase (octadecanoate) | H2O + strcoa -> CoA + H+ + ocdca | cytosol | 3.1.2.2 | - | -
Icosanoyl-CoA hydrolase | H2O + Icosanoyl-CoA -> CoA + H+ + Arachidic acid | cytosol | 3.1.2.2 | - | -
Oleoyl-CoA hydrolase | H2O + Oleoyl-CoA -> CoA + H+ + Oleate | cytosol | 3.1.2.2 | - | -
Linoleoyl-CoA hydrolase | H2O + Linoleoyl-CoA -> CoA + H+ + Linoleate | cytosol | 3.1.2.2 | - | -
rxn11713 | H2O + alpha-Linolenoyl-CoA -> CoA + H+ + Linolenate | cytosol | 3.1.2.2 | - | -
rxn11714 | H2O + (5Z,8Z,11Z,14Z,17Z)-Icosapentaenoyl-CoA -> CoA + H+ + Eicosapentaenoic acid | cytosol | 3.1.2.2 | - | -
rxn11715 | H2O + (4Z,7Z,10Z,13Z,16Z,19Z)-Docosahexaenoyl-CoA -> CoA + H+ + Docosahexaenoic acid | cytosol | 3.1.2.2 | - | -
rxn11716 | H2O + gamma-Linolenoyl-CoA -> CoA + H+ + Gamolenic acid | cytosol | 3.1.2.2 | - | -
rxn11717 | H2O + 8,11,14-Icosatrienoyl-CoA -> CoA + H+ + 8,11,14-Icosatrienoate | cytosol | 3.1.2.2 | - | -
rxn11718 | H2O + Arachidonyl-CoA -> CoA + H+ + Arachidonate | cytosol | 3.1.2.2 | - | -